AGORA 1.03 Lactobacillus sakei subsp. sakei 23K: Urea cycle
Organism: Lactobacillus sakei subsp. sakei 23K
5 reactions and 2 genes.

reaction | equation | compartment | EC | gene rule | PMID
ACODAr: Acetylornithine deacetylase, reversible | N(2)-acetyl-L-ornithine + Water ⇌ acetate + Ornithine | cytosol | - | 314315.21.peg.216 | -
OCBT: ornithine carbamoyltransferase | Carbamoyl phosphate + Ornithine ⇌ L-citrulline + proton + hydrogenphosphate | cytosol | 2.1.3.3 | 314315.21.peg.365 | -
ORNDC: Ornithine Decarboxylase | proton + Ornithine → carbon dioxide + Putrescine | cytosol | 4.1.1.17 | - | -
SPMS: Spermidine Synthase | S-Adenosylmethioninamine + Putrescine → 5-Methylthioadenosine + proton + Spermidine | cytosol | 2.5.1.16 | - | -
G5SADs: L-Glutamate 5-Semialdehyde Dehydratase (Spontaneous) | L-Glutamate 5-semialdehyde → 1-Pyrroline-5-carboxylate + Water + proton | cytosol | - | - | -

Genes: 314315.21.peg.216, 314315.21.peg.365